One subsystem of AGORA2 Enterococcus faecium UAA430, a genome-scale metabolic model of Enterococcus faecium UAA430, version 2.01: 13 reactions and 15 genes.

1. 5-deoxyadenosine nuclosidase
   5-Deoxyadenosine + H2O => 5-deoxyribose + Adenine  (cytosol)

2. Agmantine deiminase, EC 3.5.3.12
   agmatinium(2+) + H2O => N-Carbamoylputrescine + Ammonium  (cytosol)
   Genes: UIW_RS06630 or UIW_RS06640

3. Arginine deiminase, EC 3.5.3.6
   L-arginine + H2O => L-citrulline + Ammonium  (cytosol)
   Genes: UIW_RS08670

4. Carbamate kinase, EC 2.7.2.2
   ATP + CO2 + Ammonium <=> ADP + Carbamoyl phosphate + 2 H+  (cytosol)
   Genes: UIW_RS08680 or UIW_RS06635

5. L-Erythro-4-Hydroxyglutamate:2-Oxoglutarate Aminotransferase, EC 2.6.1.1
   2-Oxoglutarate + erythro-4-hydroxy-L-glutamate(1-) => 4-hydroxy-2-oxoglutarate(2-) + L-glutamate  (cytosol)
   Genes: UIW_RS13300 or UIW_RS12575 or UIW_RS14285

6. 2-dehydro-3-deoxy-phosphogluconate aldolase, EC 4.1.2.14
   4-hydroxy-2-oxoglutarate(2-) <=> glyoxylate + Pyruvate  (cytosol)
   Genes: UIW_RS04360 and UIW_RS04360

7. glutamate 5-kinase, EC 2.7.2.11
   ATP + L-glutamate => ADP + L-Glutamate 5-phosphate  (cytosol)
   Genes: 1158638.3.512.peg

8. Glutamate-5-semialdehyde dehydrogenase, reversible, EC 1.2.1.41
   L-Glutamate 5-phosphate + H+ + NADPH <=> L-Glutamate 5-semialdehyde + NADP+ + phosphate  (cytosol)
   Genes: 1158638.3.511.peg

9. ornithine transacetylase, EC 2.3.1.35
   N(2)-acetyl-L-ornithine + L-glutamate <=> N-acetyl-L-glutamate(2-) + Ornithine  (cytosol)
   Genes: 1158638.3.2008_17.peg

10. ornithine cyclodeaminase, EC 4.3.1.12
   Ornithine => Ammonium + L-proline  (cytosol)
   Genes: 1158638.3.2027.peg

11. L-ProlineNADP+ 5-oxidoreductase, EC 1.5.1.2
   NADP+ + L-proline <=> 1-Pyrroline-5-carboxylate + 2 H+ + NADPH  (cytosol)
   Genes: UIW_RS05940

12. L-ProlineNAD+ 5-Oxidoreductase, EC 1.5.1.2, 1.5.99.8
   NAD+ + L-proline => 1-Pyrroline-5-carboxylate + 2 H+ + NADH  (cytosol)
   Genes: UIW_RS05940

13. methylthioadenosine nucleosidase, EC 3.2.2.16
   5-Methylthioadenosine + H2O => 5-Methylthio-D-ribose + Adenine  (cytosol)
   Genes: UIW_RS14345 and UIW_RS14345

Genes: UIW_RS06630, UIW_RS06640, UIW_RS08670, UIW_RS08680, UIW_RS06635, UIW_RS04360, UIW_RS13300, UIW_RS12575, UIW_RS14285, 1158638.3.511.peg, 1158638.3.512.peg, UIW_RS14345, 1158638.3.2027.peg, 1158638.3.2008_17.peg, UIW_RS05940

Subsystem: Arginine and proline metabolism